One subsystem of AGORA2 Blautia nov ERR2230152, a genome-scale metabolic model of Blautia nov ERR2230152, version 2.01: 12 reactions and 14 genes.

- L-arabinitol + NADP+ <=> L-arabinose + H+ + NADPH in the cytosol. L-arabinitol:NADP oxidoreductase (EC 1.1.1.21), encoded by ERR2230152.contigs.RAST.CDS.3648 or ERR2230152.contigs.RAST.CDS.746 or ERR2230152.contigs.RAST.CDS.3647.
- L-arabinose <=> L-Ribulose in the cytosol. L-arabinose isomerase (EC 5.3.1.4), encoded by ERR2230152.contigs.RAST.CDS.3244.
- D-Altronate => 2-Dehydro-3-deoxy-D-gluconate + H2O in the cytosol. altronate hydrolase (EC 4.2.1.7), encoded by ERR2230152.contigs.RAST.CDS.3255.
- 2-Dehydro-3-deoxy-D-gluconate + ATP => 2-Dehydro-3-deoxy-D-gluconate 6-phosphate + ADP + H+ in the cytosol. 2-dehydro-3-deoxygluconokinase (EC 2.7.1.178, 2.7.1.45), encoded by ERR2230152.contigs.RAST.CDS.953 or ERR2230152.contigs.RAST.CDS.1720.
- D-glucuronate <=> D-Fructuronate in the cytosol. glucuronate isomerase (D-glucuronate) (EC 5.3.1.12), encoded by ERR2230152.contigs.RAST.CDS.3256.
- D-Mannonate + NAD+ <=> D-Fructuronate + H+ + NADH in the cytosol. Mannonate oxidoreductase (EC 1.1.1.57), encoded by ERR2230152.contigs.RAST.CDS.2149 or ERR2230152.contigs.RAST.CDS.3420.
- D-Galacturonate <=> D-Tagaturonate in the cytosol. glucuronate isomerase (D-galacturonate) (EC 5.3.1.12), encoded by ERR2230152.contigs.RAST.CDS.3256.
- D-Altronate + NAD+ <=> H+ + NADH + D-Tagaturonate in the cytosol. tagaturonate reductase (EC 1.1.1.58), encoded by ERR2230152.contigs.RAST.CDS.3254.
- H+ + (R)-lactaldehyde + NADPH <=> (R)-propane-1,2-diol + NADP+ in the cytosol. Lacaldehyde reductase (R-propane-1,2-diol forming), NADPH (EC 1.1.1.21), encoded by ERR2230152.contigs.RAST.CDS.4017.
- L-Ribulose 5-phosphate <=> D-xylulose 5-phosphate(2-) in the cytosol. L-ribulose-phosphate 4-epimerase (EC 5.1.3.4), encoded by ERR2230152.contigs.RAST.CDS.1058.
- ATP + L-xylulose <=> ADP + H+ + L-Xylulose 1-phosphate in the cytosol. Rhamnulokinase (EC 2.7.1.5), encoded by ERR2230152.contigs.RAST.CDS.4040.
- H2O + 2 NAD+ + UDPglucose <=> 3 H+ + 2 NADH + UDP-D-glucuronate in the cytosol. UDPglucoseNAD+ oxidoreductase (EC 1.1.1.22), no gene assigned.

Genes: ERR2230152.contigs.RAST.CDS.3648, ERR2230152.contigs.RAST.CDS.746, ERR2230152.contigs.RAST.CDS.3647, ERR2230152.contigs.RAST.CDS.3255, ERR2230152.contigs.RAST.CDS.3244, ERR2230152.contigs.RAST.CDS.953, ERR2230152.contigs.RAST.CDS.1720, ERR2230152.contigs.RAST.CDS.3256, ERR2230152.contigs.RAST.CDS.4017, ERR2230152.contigs.RAST.CDS.2149, ERR2230152.contigs.RAST.CDS.3420, ERR2230152.contigs.RAST.CDS.1058, ERR2230152.contigs.RAST.CDS.4040, ERR2230152.contigs.RAST.CDS.3254

Subsystem: Pentose and glucuronate interconversions